One subsystem of AGORA2 Streptococcus agalactiae FSL S3 090, a genome-scale metabolic model of Streptococcus agalactiae FSL S3 090, version 2.01: 10 reactions and 18 genes.

reaction | equation | compartment | EC | gene rule | PMID
tRNA uracil 4-sulfurtransferase | Adenylyl-[ThiS protein] + S-sulfanylcysteine-[IscS protein] + Nicotinamide adenine dinucleotide phosphate - reduced ⇌ AMP + HS-[IscS protein] + Nicotinamide adenine dinucleotide phosphate + Thiocarboxy-[ThiS protein] | cytosol | - | 1154796.3.295_21.peg | -
thiazole phosphate synthesis | ATP + L-cysteine + 1-deoxy-D-xylulose 5-phosphate + L-tyrosine → 4-Hydroxy-benzyl alcohol + 4-Methyl-5-(2-phosphoethyl)-thiazole + L-alanine + AMP + Carbon dioxide + Water + proton + Diphosphate | cytosol | - | unknown gene and (WP_000638895.1 or SAG0038_RS113465 or WP_000639602.1 or WP_000863499.1 or WP_000173346.1) and unknown genes | -
thiamine-phosphate diphosphorylase | 2-Methyl-4-amino-5-hydroxymethylpyrimidine diphosphate + 4-Methyl-5-(2-phosphoethyl)-thiazole + proton → Diphosphate + Thiamin monophosphate | cytosol | 2.5.1.3 | SAG0038_RS118290 | -
thiamine-phosphate kinase | ATP + Thiamin monophosphate → ADP + Thiamine diphosphate | cytosol | 2.7.4.16 | SAG0038_RS116745 or WP_000241520.1 | -
Thiamine-phosphate diphosphorylase | 2-Methyl-4-amino-5-hydroxymethylpyrimidine diphosphate + 4-Methyl-5-[2-(phosphonooxy)ethyl]-1,3-thiazole-2-carboxylate + 2 proton ⇌ Carbon dioxide + Diphosphate + Thiamin monophosphate | cytosol | - | 1154796.3.636_5.peg | -
Thiamin Pyrophosphokinase (Ec 2.7.6.2) | ATP + Thiamin → AMP + proton + Thiamine diphosphate | cytosol | 2.7.6.2 | SAG0038_RS113870 | -
thiaminase | Water + Thiamin → 4-Amino-5-hydroxymethyl-2-methylpyrimidine + 4-Methyl-5-(2-hydroxyethyl)-thiazole + proton | cytosol | 3.5.99.2 | SAG0038_RS0110905 or (WP_001263956.1 or SAG0038_RS118480) | -
hydroxymethylpyrimidine kinase (ATP) | 4-Amino-5-hydroxymethyl-2-methylpyrimidine + ATP → 4-Amino-2-methyl-5-phosphomethylpyrimidine + ADP + proton | cytosol | 2.7.1.49 | SAG0038_RS118300 | -
phosphomethylpyrimidine kinase | 4-Amino-2-methyl-5-phosphomethylpyrimidine + ATP → 2-Methyl-4-amino-5-hydroxymethylpyrimidine diphosphate + ADP | cytosol | 2.7.4.7 | 1154796.3.634_18.peg | -
hydroxyethylthiazole kinase | 4-Methyl-5-(2-hydroxyethyl)-thiazole + ATP → 4-Methyl-5-(2-phosphoethyl)-thiazole + ADP + proton | cytosol | 2.7.1.50 | WP_000280427.1 or SAG0038_RS118295 | -

Subsystem: Thiamine metabolism